EMBL GEMs Corynebacterium matruchotii ATCC 14266: Alternate Carbon Metabolism
Organism: Corynebacterium matruchotii ATCC 14266
44 reactions and 31 genes.
The model file names no subsystems; reactions are grouped by the subsystem or pathway that their identifiers have in BiGG, VMH, KEGG or MetaCyc, so a group may be only a fragment of its pathway.

reaction | equation | compartment | EC | gene rule | PMID
AGDC: N-acetylglucosamine-6-phosphate deacetylase | N-Acetyl-D-glucosamine 6-phosphate + H2O -> Acetate + D-Glucosamine 6-phosphate | cytosol | 3.5.1.25 | - | -
CYTDH: Cytidine hydrolase | Cytidine + H2O -> Cytosine + D-Ribose | cytosol | 3.2.2.8 | uriH | -
RBK: Ribokinase | ATP + D-Ribose -> ADP + H+ + Alpha-D-Ribose 5-phosphate | cytosol | 2.7.1.15 | HMPREF0299_RS02340 | -
R5PP: Ribose 5-phosphate phosphatase | H2O + Alpha-D-Ribose 5-phosphate -> Phosphate + D-Ribose | cytosol | - | HMPREF0299_RS12105 | -
FFSD: Beta-fructofuranosidase | H2O + Sucrose 6-phosphate -> D-Fructose + D-Glucose 6-phosphate | cytosol | 3.2.1.26 | HMPREF0299_RS11545 or HMPREF0299_RS01650 | -
HEX7: Hexokinase (D-fructose:ATP) | ATP + D-Fructose -> ADP + D-Fructose 6-phosphate + H+ | cytosol | 2.7.1.4 | HMPREF0299_RS04445 | -
F6PP: D-fructose 6-phosphate phosphatase | D-Fructose 6-phosphate + H2O -> D-Fructose + Phosphate | cytosol | - | HMPREF0299_RS12105 | -
MAN6PI: Mannose-6-phosphate isomerase | D-Mannose 6-phosphate <-> D-Fructose 6-phosphate | cytosol | 5.3.1.8 | manA | -
PGMT: Phosphoglucomutase | D-Glucose 1-phosphate <-> D-Glucose 6-phosphate | cytosol | 5.4.2.5 | pgm | -
TRE6PS: Alpha,alpha-trehalose-phosphate synthase (UDP-forming) | D-Glucose 6-phosphate + UDPglucose -> H+ + Alpha,alpha'-Trehalose 6-phosphate + UDP | cytosol | 2.4.1.15 | HMPREF0299_RS04610 | -
TRE6PH: Trehalose-6-phosphate hydrolase | H2O + Alpha,alpha'-Trehalose 6-phosphate -> D-Glucose 6-phosphate + D-Glucose | cytosol | 3.2.1.93 | treC or HMPREF0299_RS11050 | -
TRE6PP: Trehalose-phosphatase | H2O + Alpha,alpha'-Trehalose 6-phosphate -> Phosphate + Trehalose | cytosol | 3.1.3.12 | otsB | -
MTI: Maltose trehalose isomerase | Trehalose <-> Maltose | cytosol | 5.4.99.16 | HMPREF0299_RS01300 | -
AMALT1: Amylomaltase (maltotriose) | Maltose + Maltotriose -> D-Glucose + Maltotetraose | cytosol | 2.4.1.25 | HMPREF0299_RS08240 | -
AMALT2: Amylomaltase (maltotetraose) | Maltose + Maltotetraose -> D-Glucose + Maltopentaose | cytosol | 2.4.1.25 | HMPREF0299_RS08240 | -
AMALT3: Amylomaltase (maltopentaose) | Maltose + Maltopentaose -> D-Glucose + Maltohexaose | cytosol | 2.4.1.25 | HMPREF0299_RS08240 | -
AMALT4: Amylomaltase (maltohexaose) | Maltose + Maltohexaose -> D-Glucose + Maltoheptaose | cytosol | 2.4.1.25 | HMPREF0299_RS08240 | -
MLTG5: Maltodextrin glucosidase (maltoheptaose) | H2O + Maltoheptaose -> D-Glucose + Maltohexaose | cytosol | 3.2.1.20 | HMPREF0299_RS05115 | -
MLTG4: Maltodextrin glucosidase (maltohexaose) | H2O + Maltohexaose -> D-Glucose + Maltopentaose | cytosol | 3.2.1.20 | HMPREF0299_RS05115 | -
MLTG3: Maltodextrin glucosidase (maltopentaose) | H2O + Maltopentaose -> D-Glucose + Maltotetraose | cytosol | 3.2.1.74 | HMPREF0299_RS05115 | -
MLTG2: Maltodextrin glucosidase (maltotetraose) | H2O + Maltotetraose -> D-Glucose + Maltotriose | cytosol | - | HMPREF0299_RS05115 | -
MLTG1: Maltodextrin glucosidase (maltotriose) | H2O + Maltotriose -> D-Glucose + Maltose | cytosol | 3.2.1.20 | HMPREF0299_RS05115 | -
MLTP1: Maltodextrin phosphorylase (maltopentaose) | Maltopentaose + Phosphate <-> D-Glucose 1-phosphate + Maltotetraose | cytosol | 2.4.1.1 | HMPREF0299_RS07280 | -
MLTP2: Maltodextrin phosphorylase (maltohexaose) | Maltohexaose + Phosphate <-> D-Glucose 1-phosphate + Maltopentaose | cytosol | 2.4.1.1 | HMPREF0299_RS07280 | -
MLTP3: Maltodextrin phosphorylase (maltoheptaose) | Maltoheptaose + Phosphate <-> D-Glucose 1-phosphate + Maltohexaose | cytosol | 2.4.1.1 | HMPREF0299_RS07280 | -
FRUK: Fructose-1-phosphate kinase | ATP + D-Fructose 1-phosphate -> ADP + D-Fructose 1,6-bisphosphate + H+ | cytosol | 2.7.1.56 | HMPREF0299_RS06525 | -
GALS3: A-galactosidase (melibiose) | H2O + Melibiose -> D-Galactose + D-Glucose | cytosol | 3.2.1.22 | HMPREF0299_RS05115 | -
GALKr: Galactokinase | ATP + D-Galactose <-> ADP + Alpha-D-Galactose 1-phosphate + H+ | cytosol | 2.7.1.6 | - | -
PACCOAL: Phenylacetate-CoA ligase | ATP + CoA + Phenylacetic acid -> AMP + Phenylacetyl-CoA + Diphosphate | cytosol | 6.2.1.30 | HMPREF0299_RS08955 | -
PGLYCP: Phosphoglycolate phosphatase | 2-Phosphoglycolate + H2O -> Glycolate + Phosphate | cytosol | 3.1.3.18 | HMPREF0299_RS07945 | -
PMANM: Phosphomannomutase | D-Mannose 1-phosphate <-> D-Mannose 6-phosphate | cytosol | 5.4.2.8 | HMPREF0299_RS02510 or glmM or HMPREF0299_RS02235 | -
MN6PP: Mannose 6-phosphate phosphatase | H2O + D-Mannose 6-phosphate -> D-Mannose + Phosphate | cytosol | - | HMPREF0299_RS05190 or HMPREF0299_RS12105 | -
HEX4: Hexokinase (D-mannose:ATP) | ATP + D-Mannose -> ADP + H+ + D-Mannose 6-phosphate | cytosol | 2.7.1.7 | - | -
POR3b: Pyruvate synthase | 2-Oxobutanoate + CoA + Ferredoxin (oxidized form 4:2) <-> CO2 + H+ + Propanoyl-CoA + Ferredoxin (reduced form 4:2) | cytosol | - | - | -
PPCSCT: Propanoyl-CoA: succinate CoA-transferase | Propanoyl-CoA + Succinate -> Propionate (n-C3:0) + Succinyl-CoA | cytosol | 2.8.3.1 | HMPREF0299_RS04830 | -
ACCOAL: Acetate-CoA ligase (ADP-forming) | ATP + CoA + Propionate (n-C3:0) -> ADP + Phosphate + Propanoyl-CoA | cytosol | 6.2.1.13 | - | -
MMM2: Methylmalonyl-CoA mutase | Succinyl-CoA -> (R)-Methylmalonyl-CoA | cytosol | 5.4.99.2 | HMPREF0299_RS05685 and scpA | -
MME: Methylmalonyl-CoA epimerase | (R)-Methylmalonyl-CoA <-> (S)-Methylmalonyl-CoA | cytosol | 5.1.99.1 | mce | -
MMCD: Methylmalonyl-CoA decarboxylase | H+ + (S)-Methylmalonyl-CoA -> CO2 + Propanoyl-CoA | cytosol | 4.1.1.9 | - | -
SUCR: Sucrose hydrolyzing enzyme | H2O + Sucrose -> D-Fructose + D-Glucose | cytosol | 3.2.1.48 | HMPREF0299_RS11545 or HMPREF0299_RS01650 | -
UDPG4E: UDPglucose 4-epimerase | UDPglucose <-> UDPgalactose | cytosol | 5.1.3.2 | galE or HMPREF0299_RS00710 or HMPREF0299_RS08945 or galE | -
URIH: Uridine hydrolase | H2O + Uridine -> D-Ribose + Uracil | cytosol | 3.2.2.3 | uriH | -
G3PT: Glycerol-3-phosphatase | Glycerol 3-phosphate + H2O -> Glycerol + Phosphate | cytosol | 3.1.3.21 | HMPREF0299_RS12105 | -
GLYK: Glycerol kinase | ATP + Glycerol -> ADP + Glycerol 3-phosphate + H+ | cytosol | 2.7.1.30 | glpK | -